Transport, extracellular in Mus musculus (part 28 of 37)
Subsystem of Pre-synaptic neuron GSMM (SchroederLabWSU/ecMMU1868-TPS), a genome-scale metabolic model of Mus musculus. It holds 6163 reactions and 291 genes.

- 5Z-Tetradecenoic Acid [extracellular] + 9.18902 prot_A0A0G2JFB7 [cytoplasm] => 5Z-Tetradecenoic Acid [cytoplasm]. HMR 0208, encoded by Cd36.
- 5Z-Tetradecenoic Acid [extracellular] + 8.83024 prot_O88561 [cytoplasm] => 5Z-Tetradecenoic Acid [cytoplasm]. HMR 0208, encoded by Slc27a3.
- 5Z-Tetradecenoic Acid [extracellular] + 0.0132003 prot_P55050 [cytoplasm] => 5Z-Tetradecenoic Acid [cytoplasm]. HMR 0208, encoded by Fabp2.
- 5Z-Tetradecenoic Acid [extracellular] + 0.716045 prot_P12710 [cytoplasm] => 5Z-Tetradecenoic Acid [cytoplasm]. HMR 0208, encoded by Fabp1.
- 5Z-Tetradecenoic Acid [extracellular] + 18.7207 prot_E9Q0H6 [cytoplasm] => 5Z-Tetradecenoic Acid [cytoplasm]. HMR 0208, encoded by Fabp7.
- 5Z-Tetradecenoic Acid [extracellular] + 16.1719 prot_Q3TLH6 [cytoplasm] => 5Z-Tetradecenoic Acid [cytoplasm]. HMR 0208, encoded by Fabp5.
- Adenosine Triphosphate [cytoplasm] + Water [cytoplasm] + 109.411 prot_Q8BPY1 [cytoplasm] + Pentadecanoic Acid [cytoplasm] => Adenosine Diphosphate [cytoplasm] + Proton [cytoplasm] + Orthophosphate [cytoplasm] + Pentadecanoic Acid [extracellular]. HMR 0215, encoded by Abca1.
- Pentadecanoic Acid [extracellular] => Pentadecanoic Acid [cytoplasm]. Fatty acid transport via diffusion, no gene assigned.
- Pentadecanoic Acid [cytoplasm] => Pentadecanoic Acid [extracellular]. Fatty acid transport via diffusion (reversible), no gene assigned.
- 7Z-Hexadecenoic Acid [extracellular] + 1.61801 prot_E9Q9W4 [cytoplasm] => 7Z-Hexadecenoic Acid [cytoplasm]. HMR 0232, encoded by Slc27a6.
- 7Z-Hexadecenoic Acid [cytoplasm] + Adenosine Triphosphate [cytoplasm] + Water [cytoplasm] + 74.7814 prot_Q8BPY1 [cytoplasm] => 7Z-Hexadecenoic Acid [extracellular] + Adenosine Diphosphate [cytoplasm] + Proton [cytoplasm] + Orthophosphate [cytoplasm]. HMR 0235, encoded by Abca1.
- 7Z-Hexadecenoic Acid [extracellular] + 2.31318 prot_Q91VE0 [cytoplasm] => 7Z-Hexadecenoic Acid [cytoplasm]. HMR 0232, encoded by Slc27a4.
- 7Z-Hexadecenoic Acid [extracellular] + 20.0493 prot_P51162 [cytoplasm] => 7Z-Hexadecenoic Acid [cytoplasm]. HMR 0232, encoded by Fabp6.
- 7Z-Hexadecenoic Acid [extracellular] + 0.642071 prot_Q542H7 [cytoplasm] => 7Z-Hexadecenoic Acid [cytoplasm]. HMR 0232, encoded by Fabp4.
- 7Z-Hexadecenoic Acid [extracellular] + 1.13244 prot_Q9DAK4 [cytoplasm] => 7Z-Hexadecenoic Acid [cytoplasm]. HMR 0232, encoded by Fabp12.
- 7Z-Hexadecenoic Acid [extracellular] + 0.0667566 prot_A0A0A6YXB9 [cytoplasm] => 7Z-Hexadecenoic Acid [cytoplasm]. HMR 0232, encoded by Fabp9.
- 7Z-Hexadecenoic Acid [extracellular] + 26.286 prot_Q5EBJ0 [cytoplasm] => 7Z-Hexadecenoic Acid [cytoplasm]. HMR 0232, encoded by Fabp3.
- 7Z-Hexadecenoic Acid [extracellular] + 164.09 prot_Q3TN26 [cytoplasm] => 7Z-Hexadecenoic Acid [cytoplasm]. HMR 0232, encoded by Slc27a1.
- 7Z-Hexadecenoic Acid [extracellular] + 10.9852 prot_A0A0G2JFB7 [cytoplasm] => 7Z-Hexadecenoic Acid [cytoplasm]. HMR 0232, encoded by Cd36.
- 7Z-Hexadecenoic Acid [extracellular] + 8.67045 prot_O88561 [cytoplasm] => 7Z-Hexadecenoic Acid [cytoplasm]. HMR 0232, encoded by Slc27a3.
- 7Z-Hexadecenoic Acid [extracellular] + 0.0134527 prot_P55050 [cytoplasm] => 7Z-Hexadecenoic Acid [cytoplasm]. HMR 0232, encoded by Fabp2.
- 7Z-Hexadecenoic Acid [extracellular] + 0.78859 prot_P12710 [cytoplasm] => 7Z-Hexadecenoic Acid [cytoplasm]. HMR 0232, encoded by Fabp1.
- 7Z-Hexadecenoic Acid [extracellular] + 18.2552 prot_E9Q0H6 [cytoplasm] => 7Z-Hexadecenoic Acid [cytoplasm]. HMR 0232, encoded by Fabp7.
- 7Z-Hexadecenoic Acid [extracellular] + 15.7582 prot_Q3TLH6 [cytoplasm] => 7Z-Hexadecenoic Acid [cytoplasm]. HMR 0232, encoded by Fabp5.
- Adenosine Triphosphate [cytoplasm] + Water [cytoplasm] + Margaric Acid [cytoplasm] + 106.059 prot_Q8BPY1 [cytoplasm] => Adenosine Diphosphate [cytoplasm] + Proton [cytoplasm] + Margaric Acid [extracellular] + Orthophosphate [cytoplasm]. HMR 0239, encoded by Abca1.
- Margaric Acid [extracellular] => Margaric Acid [cytoplasm]. Fatty acid transport via diffusion, no gene assigned.
- Margaric Acid [cytoplasm] => Margaric Acid [extracellular]. Fatty acid transport via diffusion (reversible), no gene assigned.
- 10Z-Heptadecenoic Acid [extracellular] + 1.61175 prot_E9Q9W4 [cytoplasm] => 10Z-Heptadecenoic Acid [cytoplasm]. HMR 0240, encoded by Slc27a6.
- 10Z-Heptadecenoic Acid [cytoplasm] + Adenosine Triphosphate [cytoplasm] + Water [cytoplasm] + 75.0841 prot_Q8BPY1 [cytoplasm] => 10Z-Heptadecenoic Acid [extracellular] + Adenosine Diphosphate [cytoplasm] + Proton [cytoplasm] + Orthophosphate [cytoplasm]. HMR 0243, encoded by Abca1.
- 10Z-Heptadecenoic Acid [extracellular] + 2.30718 prot_Q91VE0 [cytoplasm] => 10Z-Heptadecenoic Acid [cytoplasm]. HMR 0240, encoded by Slc27a4.
- 10Z-Heptadecenoic Acid [extracellular] + 19.6863 prot_P51162 [cytoplasm] => 10Z-Heptadecenoic Acid [cytoplasm]. HMR 0240, encoded by Fabp6.
- 10Z-Heptadecenoic Acid [extracellular] + 0.641656 prot_Q542H7 [cytoplasm] => 10Z-Heptadecenoic Acid [cytoplasm]. HMR 0240, encoded by Fabp4.
- 10Z-Heptadecenoic Acid [extracellular] + 1.18587 prot_Q9DAK4 [cytoplasm] => 10Z-Heptadecenoic Acid [cytoplasm]. HMR 0240, encoded by Fabp12.
- 10Z-Heptadecenoic Acid [extracellular] + 0.0665819 prot_A0A0A6YXB9 [cytoplasm] => 10Z-Heptadecenoic Acid [cytoplasm]. HMR 0240, encoded by Fabp9.
- 10Z-Heptadecenoic Acid [extracellular] + 25.8567 prot_Q5EBJ0 [cytoplasm] => 10Z-Heptadecenoic Acid [cytoplasm]. HMR 0240, encoded by Fabp3.
- 10Z-Heptadecenoic Acid [extracellular] + 163.395 prot_Q3TN26 [cytoplasm] => 10Z-Heptadecenoic Acid [cytoplasm]. HMR 0240, encoded by Slc27a1.
- 10Z-Heptadecenoic Acid [extracellular] + 11.4465 prot_A0A0G2JFB7 [cytoplasm] => 10Z-Heptadecenoic Acid [cytoplasm]. HMR 0240, encoded by Cd36.
- 10Z-Heptadecenoic Acid [extracellular] + 8.72871 prot_O88561 [cytoplasm] => 10Z-Heptadecenoic Acid [cytoplasm]. HMR 0240, encoded by Slc27a3.
- 10Z-Heptadecenoic Acid [extracellular] + 0.01342 prot_P55050 [cytoplasm] => 10Z-Heptadecenoic Acid [cytoplasm]. HMR 0240, encoded by Fabp2.
- 10Z-Heptadecenoic Acid [extracellular] + 0.799536 prot_P12710 [cytoplasm] => 10Z-Heptadecenoic Acid [cytoplasm]. HMR 0240, encoded by Fabp1.
- 10Z-Heptadecenoic Acid [extracellular] + 17.9014 prot_E9Q0H6 [cytoplasm] => 10Z-Heptadecenoic Acid [cytoplasm]. HMR 0240, encoded by Fabp7.
- 10Z-Heptadecenoic Acid [extracellular] + 15.4721 prot_Q3TLH6 [cytoplasm] => 10Z-Heptadecenoic Acid [cytoplasm]. HMR 0240, encoded by Fabp5.
- 9Z-Heptadecenoic Acid [extracellular] + 1.61175 prot_E9Q9W4 [cytoplasm] => 9Z-Heptadecenoic Acid [cytoplasm]. HMR 0244, encoded by Slc27a6.
- 9Z-Heptadecenoic Acid [cytoplasm] + Adenosine Triphosphate [cytoplasm] + Water [cytoplasm] + 75.0841 prot_Q8BPY1 [cytoplasm] => 9Z-Heptadecenoic Acid [extracellular] + Adenosine Diphosphate [cytoplasm] + Proton [cytoplasm] + Orthophosphate [cytoplasm]. HMR 0247, encoded by Abca1.
- 9Z-Heptadecenoic Acid [extracellular] + 2.30718 prot_Q91VE0 [cytoplasm] => 9Z-Heptadecenoic Acid [cytoplasm]. HMR 0244, encoded by Slc27a4.
- 9Z-Heptadecenoic Acid [extracellular] + 19.6863 prot_P51162 [cytoplasm] => 9Z-Heptadecenoic Acid [cytoplasm]. HMR 0244, encoded by Fabp6.
- 9Z-Heptadecenoic Acid [extracellular] + 0.641656 prot_Q542H7 [cytoplasm] => 9Z-Heptadecenoic Acid [cytoplasm]. HMR 0244, encoded by Fabp4.
- 9Z-Heptadecenoic Acid [extracellular] + 1.18587 prot_Q9DAK4 [cytoplasm] => 9Z-Heptadecenoic Acid [cytoplasm]. HMR 0244, encoded by Fabp12.
- 9Z-Heptadecenoic Acid [extracellular] + 0.0665818 prot_A0A0A6YXB9 [cytoplasm] => 9Z-Heptadecenoic Acid [cytoplasm]. HMR 0244, encoded by Fabp9.
- 9Z-Heptadecenoic Acid [extracellular] + 25.8567 prot_Q5EBJ0 [cytoplasm] => 9Z-Heptadecenoic Acid [cytoplasm]. HMR 0244, encoded by Fabp3.
- 9Z-Heptadecenoic Acid [extracellular] + 163.395 prot_Q3TN26 [cytoplasm] => 9Z-Heptadecenoic Acid [cytoplasm]. HMR 0244, encoded by Slc27a1.
- 9Z-Heptadecenoic Acid [extracellular] + 11.4465 prot_A0A0G2JFB7 [cytoplasm] => 9Z-Heptadecenoic Acid [cytoplasm]. HMR 0244, encoded by Cd36.
- 9Z-Heptadecenoic Acid [extracellular] + 8.72871 prot_O88561 [cytoplasm] => 9Z-Heptadecenoic Acid [cytoplasm]. HMR 0244, encoded by Slc27a3.
- 9Z-Heptadecenoic Acid [extracellular] + 0.01342 prot_P55050 [cytoplasm] => 9Z-Heptadecenoic Acid [cytoplasm]. HMR 0244, encoded by Fabp2.
- 9Z-Heptadecenoic Acid [extracellular] + 0.799536 prot_P12710 [cytoplasm] => 9Z-Heptadecenoic Acid [cytoplasm]. HMR 0244, encoded by Fabp1.
- 9Z-Heptadecenoic Acid [extracellular] + 17.9014 prot_E9Q0H6 [cytoplasm] => 9Z-Heptadecenoic Acid [cytoplasm]. HMR 0244, encoded by Fabp7.
- 9Z-Heptadecenoic Acid [extracellular] + 15.4721 prot_Q3TLH6 [cytoplasm] => 9Z-Heptadecenoic Acid [cytoplasm]. HMR 0244, encoded by Fabp5.
- 13Z-Octadecenoic Acid [extracellular] + 1.61079 prot_E9Q9W4 [cytoplasm] => 13Z-Octadecenoic Acid [cytoplasm]. HMR 0254, encoded by Slc27a6.
- 13Z-Octadecenoic Acid [cytoplasm] + Adenosine Triphosphate [cytoplasm] + Water [cytoplasm] + 76.1692 prot_Q8BPY1 [cytoplasm] => 13Z-Octadecenoic Acid [extracellular] + Adenosine Diphosphate [cytoplasm] + Proton [cytoplasm] + Orthophosphate [cytoplasm]. HMR 0257, encoded by Abca1.
- 13Z-Octadecenoic Acid [extracellular] + 2.30713 prot_Q91VE0 [cytoplasm] => 13Z-Octadecenoic Acid [cytoplasm]. HMR 0254, encoded by Slc27a4.
- 13Z-Octadecenoic Acid [extracellular] + 19.2438 prot_P51162 [cytoplasm] => 13Z-Octadecenoic Acid [cytoplasm]. HMR 0254, encoded by Fabp6.
- 13Z-Octadecenoic Acid [extracellular] + 0.642284 prot_Q542H7 [cytoplasm] => 13Z-Octadecenoic Acid [cytoplasm]. HMR 0254, encoded by Fabp4.
- 13Z-Octadecenoic Acid [extracellular] + 1.23708 prot_Q9DAK4 [cytoplasm] => 13Z-Octadecenoic Acid [cytoplasm]. HMR 0254, encoded by Fabp12.
- 13Z-Octadecenoic Acid [extracellular] + 0.0665298 prot_A0A0A6YXB9 [cytoplasm] => 13Z-Octadecenoic Acid [cytoplasm]. HMR 0254, encoded by Fabp9.
- 13Z-Octadecenoic Acid [extracellular] + 25.2849 prot_Q5EBJ0 [cytoplasm] => 13Z-Octadecenoic Acid [cytoplasm]. HMR 0254, encoded by Fabp3.
- 13Z-Octadecenoic Acid [extracellular] + 163.256 prot_Q3TN26 [cytoplasm] => 13Z-Octadecenoic Acid [cytoplasm]. HMR 0254, encoded by Slc27a1.
- 13Z-Octadecenoic Acid [extracellular] + 11.9581 prot_A0A0G2JFB7 [cytoplasm] => 13Z-Octadecenoic Acid [cytoplasm]. HMR 0254, encoded by Cd36.
- 13Z-Octadecenoic Acid [extracellular] + 8.81258 prot_O88561 [cytoplasm] => 13Z-Octadecenoic Acid [cytoplasm]. HMR 0254, encoded by Slc27a3.
- 13Z-Octadecenoic Acid [extracellular] + 0.013421 prot_P55050 [cytoplasm] => 13Z-Octadecenoic Acid [cytoplasm]. HMR 0254, encoded by Fabp2.
- 13Z-Octadecenoic Acid [extracellular] + 0.809149 prot_P12710 [cytoplasm] => 13Z-Octadecenoic Acid [cytoplasm]. HMR 0254, encoded by Fabp1.
- 13Z-Octadecenoic Acid [extracellular] + 17.4647 prot_E9Q0H6 [cytoplasm] => 13Z-Octadecenoic Acid [cytoplasm]. HMR 0254, encoded by Fabp7.
- 13Z-Octadecenoic Acid [extracellular] + 15.1329 prot_Q3TLH6 [cytoplasm] => 13Z-Octadecenoic Acid [cytoplasm]. HMR 0254, encoded by Fabp5.
- Adenosine Triphosphate [cytoplasm] + Water [cytoplasm] + 75.3647 prot_Q8BPY1 [cytoplasm] + Vaccenic Acid [cytoplasm] => Adenosine Diphosphate [cytoplasm] + Proton [cytoplasm] + Orthophosphate [cytoplasm] + Vaccenic Acid [extracellular]. HMR 0261, encoded by Abca1.
- Vaccenic Acid [extracellular] => Vaccenic Acid [cytoplasm]. Fatty acid transport via diffusion, no gene assigned.
- Vaccenic Acid [cytoplasm] => Vaccenic Acid [extracellular]. Fatty acid transport via diffusion (reversible), no gene assigned.
- 7Z-Octadecenoic Acid [extracellular] + 1.60621 prot_E9Q9W4 [cytoplasm] => 7Z-Octadecenoic Acid [cytoplasm]. HMR 0270, encoded by Slc27a6.
- 7Z-Octadecenoic Acid [cytoplasm] + Adenosine Triphosphate [cytoplasm] + Water [cytoplasm] + 75.3647 prot_Q8BPY1 [cytoplasm] => 7Z-Octadecenoic Acid [extracellular] + Adenosine Diphosphate [cytoplasm] + Proton [cytoplasm] + Orthophosphate [cytoplasm]. HMR 0273, encoded by Abca1.
- 7Z-Octadecenoic Acid [extracellular] + 2.30189 prot_Q91VE0 [cytoplasm] => 7Z-Octadecenoic Acid [cytoplasm]. HMR 0270, encoded by Slc27a4.
- 7Z-Octadecenoic Acid [extracellular] + 19.3642 prot_P51162 [cytoplasm] => 7Z-Octadecenoic Acid [cytoplasm]. HMR 0270, encoded by Fabp6.
- 7Z-Octadecenoic Acid [extracellular] + 0.641282 prot_Q542H7 [cytoplasm] => 7Z-Octadecenoic Acid [cytoplasm]. HMR 0270, encoded by Fabp4.
- 7Z-Octadecenoic Acid [extracellular] + 1.23188 prot_Q9DAK4 [cytoplasm] => 7Z-Octadecenoic Acid [cytoplasm]. HMR 0270, encoded by Fabp12.
- 7Z-Octadecenoic Acid [extracellular] + 0.0664225 prot_A0A0A6YXB9 [cytoplasm] => 7Z-Octadecenoic Acid [cytoplasm]. HMR 0270, encoded by Fabp9.
- 7Z-Octadecenoic Acid [extracellular] + 25.4727 prot_Q5EBJ0 [cytoplasm] => 7Z-Octadecenoic Acid [cytoplasm]. HMR 0270, encoded by Fabp3.
- 7Z-Octadecenoic Acid [extracellular] + 162.843 prot_Q3TN26 [cytoplasm] => 7Z-Octadecenoic Acid [cytoplasm]. HMR 0270, encoded by Slc27a1.
- 7Z-Octadecenoic Acid [extracellular] + 11.8573 prot_A0A0G2JFB7 [cytoplasm] => 7Z-Octadecenoic Acid [cytoplasm]. HMR 0270, encoded by Cd36.
- 7Z-Octadecenoic Acid [extracellular] + 8.78089 prot_O88561 [cytoplasm] => 7Z-Octadecenoic Acid [cytoplasm]. HMR 0270, encoded by Slc27a3.
- 7Z-Octadecenoic Acid [extracellular] + 0.013391 prot_P55050 [cytoplasm] => 7Z-Octadecenoic Acid [cytoplasm]. HMR 0270, encoded by Fabp2.
- 7Z-Octadecenoic Acid [extracellular] + 0.809397 prot_P12710 [cytoplasm] => 7Z-Octadecenoic Acid [cytoplasm]. HMR 0270, encoded by Fabp1.
- 7Z-Octadecenoic Acid [extracellular] + 17.5934 prot_E9Q0H6 [cytoplasm] => 7Z-Octadecenoic Acid [cytoplasm]. HMR 0270, encoded by Fabp7.
- 7Z-Octadecenoic Acid [extracellular] + 15.225 prot_Q3TLH6 [cytoplasm] => 7Z-Octadecenoic Acid [cytoplasm]. HMR 0270, encoded by Fabp5.
- Adenosine Triphosphate [cytoplasm] + Water [cytoplasm] + Linoelaidic Acid (All Trans C18:2) [cytoplasm] + 4.99827 prot_Q8BPY1 [cytoplasm] => Adenosine Diphosphate [cytoplasm] + Proton [cytoplasm] + Linoelaidic Acid (All Trans C18:2) [extracellular] + Orthophosphate [cytoplasm]. HMR 0277, encoded by Abca1.
- Linoelaidic Acid (All Trans C18:2) [extracellular] => Linoelaidic Acid (All Trans C18:2) [cytoplasm]. Fatty acid transport via diffusion, no gene assigned.
- Linoelaidic Acid (All Trans C18:2) [cytoplasm] => Linoelaidic Acid (All Trans C18:2) [extracellular]. Fatty acid transport via diffusion (reversible), no gene assigned.
- Nonadecanoic Acid [extracellular] + 1.59208 prot_E9Q9W4 [cytoplasm] => Nonadecanoic Acid [cytoplasm]. HMR 0278, encoded by Slc27a6.
- Nonadecanoic Acid [cytoplasm] + Adenosine Triphosphate [cytoplasm] + Water [cytoplasm] + 103.433 prot_Q8BPY1 [cytoplasm] => Nonadecanoic Acid [extracellular] + Adenosine Diphosphate [cytoplasm] + Proton [cytoplasm] + Orthophosphate [cytoplasm]. HMR 0281, encoded by Abca1.
- Nonadecanoic Acid [extracellular] + 2.43074 prot_Q91VE0 [cytoplasm] => Nonadecanoic Acid [cytoplasm]. HMR 0278, encoded by Slc27a4.
- Nonadecanoic Acid [extracellular] + 20.8816 prot_P51162 [cytoplasm] => Nonadecanoic Acid [cytoplasm]. HMR 0278, encoded by Fabp6.
- Nonadecanoic Acid [extracellular] + 0.760274 prot_Q542H7 [cytoplasm] => Nonadecanoic Acid [cytoplasm]. HMR 0278, encoded by Fabp4.
- Nonadecanoic Acid [extracellular] + 9.57367 prot_Q9DAK4 [cytoplasm] => Nonadecanoic Acid [cytoplasm]. HMR 0278, encoded by Fabp12.
- Nonadecanoic Acid [extracellular] + 0.0690975 prot_A0A0A6YXB9 [cytoplasm] => Nonadecanoic Acid [cytoplasm]. HMR 0278, encoded by Fabp9.
- Nonadecanoic Acid [extracellular] + 27.1709 prot_Q5EBJ0 [cytoplasm] => Nonadecanoic Acid [cytoplasm]. HMR 0278, encoded by Fabp3.
- Nonadecanoic Acid [extracellular] + 208.213 prot_Q3TN26 [cytoplasm] => Nonadecanoic Acid [cytoplasm]. HMR 0278, encoded by Slc27a1.
- Nonadecanoic Acid [extracellular] + 28.1908 prot_A0A0G2JFB7 [cytoplasm] => Nonadecanoic Acid [cytoplasm]. HMR 0278, encoded by Cd36.
- Nonadecanoic Acid [extracellular] + 9.32765 prot_O88561 [cytoplasm] => Nonadecanoic Acid [cytoplasm]. HMR 0278, encoded by Slc27a3.
- Nonadecanoic Acid [extracellular] + 0.0140755 prot_P55050 [cytoplasm] => Nonadecanoic Acid [cytoplasm]. HMR 0278, encoded by Fabp2.
- Nonadecanoic Acid [extracellular] + 5.55634 prot_P12710 [cytoplasm] => Nonadecanoic Acid [cytoplasm]. HMR 0278, encoded by Fabp1.
- Nonadecanoic Acid [extracellular] + 18.5629 prot_E9Q0H6 [cytoplasm] => Nonadecanoic Acid [cytoplasm]. HMR 0278, encoded by Fabp7.
- Nonadecanoic Acid [extracellular] + 16.3569 prot_Q3TLH6 [cytoplasm] => Nonadecanoic Acid [cytoplasm]. HMR 0278, encoded by Fabp5.
- 13Z-Eicosenoic Acid [extracellular] + 1.59683 prot_E9Q9W4 [cytoplasm] => 13Z-Eicosenoic Acid [cytoplasm]. HMR 0288, encoded by Slc27a6.
- 13Z-Eicosenoic Acid [cytoplasm] + Adenosine Triphosphate [cytoplasm] + Water [cytoplasm] + 75.833 prot_Q8BPY1 [cytoplasm] => 13Z-Eicosenoic Acid [extracellular] + Adenosine Diphosphate [cytoplasm] + Proton [cytoplasm] + Orthophosphate [cytoplasm]. HMR 0291, encoded by Abca1.
- 13Z-Eicosenoic Acid [extracellular] + 2.29291 prot_Q91VE0 [cytoplasm] => 13Z-Eicosenoic Acid [cytoplasm]. HMR 0288, encoded by Slc27a4.
- 13Z-Eicosenoic Acid [extracellular] + 18.8384 prot_P51162 [cytoplasm] => 13Z-Eicosenoic Acid [cytoplasm]. HMR 0288, encoded by Fabp6.
- 13Z-Eicosenoic Acid [extracellular] + 0.640948 prot_Q542H7 [cytoplasm] => 13Z-Eicosenoic Acid [cytoplasm]. HMR 0288, encoded by Fabp4.
- 13Z-Eicosenoic Acid [extracellular] + 1.31418 prot_Q9DAK4 [cytoplasm] => 13Z-Eicosenoic Acid [cytoplasm]. HMR 0288, encoded by Fabp12.
- 13Z-Eicosenoic Acid [extracellular] + 0.0661429 prot_A0A0A6YXB9 [cytoplasm] => 13Z-Eicosenoic Acid [cytoplasm]. HMR 0288, encoded by Fabp9.
- 13Z-Eicosenoic Acid [extracellular] + 24.8274 prot_Q5EBJ0 [cytoplasm] => 13Z-Eicosenoic Acid [cytoplasm]. HMR 0288, encoded by Fabp3.
- 13Z-Eicosenoic Acid [extracellular] + 161.885 prot_Q3TN26 [cytoplasm] => 13Z-Eicosenoic Acid [cytoplasm]. HMR 0288, encoded by Slc27a1.
- 13Z-Eicosenoic Acid [extracellular] + 12.3719 prot_A0A0G2JFB7 [cytoplasm] => 13Z-Eicosenoic Acid [cytoplasm]. HMR 0288, encoded by Cd36.
- 13Z-Eicosenoic Acid [extracellular] + 8.87043 prot_O88561 [cytoplasm] => 13Z-Eicosenoic Acid [cytoplasm]. HMR 0288, encoded by Slc27a3.
- 13Z-Eicosenoic Acid [extracellular] + 0.0133419 prot_P55050 [cytoplasm] => 13Z-Eicosenoic Acid [cytoplasm]. HMR 0288, encoded by Fabp2.
- 13Z-Eicosenoic Acid [extracellular] + 0.826436 prot_P12710 [cytoplasm] => 13Z-Eicosenoic Acid [cytoplasm]. HMR 0288, encoded by Fabp1.
- 13Z-Eicosenoic Acid [extracellular] + 17.0792 prot_E9Q0H6 [cytoplasm] => 13Z-Eicosenoic Acid [cytoplasm]. HMR 0288, encoded by Fabp7.
- 13Z-Eicosenoic Acid [extracellular] + 14.8688 prot_Q3TLH6 [cytoplasm] => 13Z-Eicosenoic Acid [cytoplasm]. HMR 0288, encoded by Fabp5.
- 9Z-Eicosenoic Acid [extracellular] + 1.59683 prot_E9Q9W4 [cytoplasm] => 9Z-Eicosenoic Acid [cytoplasm]. HMR 0296, encoded by Slc27a6.
- 9Z-Eicosenoic Acid [cytoplasm] + Adenosine Triphosphate [cytoplasm] + Water [cytoplasm] + 75.833 prot_Q8BPY1 [cytoplasm] => 9Z-Eicosenoic Acid [extracellular] + Adenosine Diphosphate [cytoplasm] + Proton [cytoplasm] + Orthophosphate [cytoplasm]. HMR 0299, encoded by Abca1.
- 9Z-Eicosenoic Acid [extracellular] + 2.29291 prot_Q91VE0 [cytoplasm] => 9Z-Eicosenoic Acid [cytoplasm]. HMR 0296, encoded by Slc27a4.
- 9Z-Eicosenoic Acid [extracellular] + 18.8384 prot_P51162 [cytoplasm] => 9Z-Eicosenoic Acid [cytoplasm]. HMR 0296, encoded by Fabp6.
- 9Z-Eicosenoic Acid [extracellular] + 0.640948 prot_Q542H7 [cytoplasm] => 9Z-Eicosenoic Acid [cytoplasm]. HMR 0296, encoded by Fabp4.
- 9Z-Eicosenoic Acid [extracellular] + 1.31418 prot_Q9DAK4 [cytoplasm] => 9Z-Eicosenoic Acid [cytoplasm]. HMR 0296, encoded by Fabp12.
- 9Z-Eicosenoic Acid [extracellular] + 0.0661429 prot_A0A0A6YXB9 [cytoplasm] => 9Z-Eicosenoic Acid [cytoplasm]. HMR 0296, encoded by Fabp9.
- 9Z-Eicosenoic Acid [extracellular] + 24.8274 prot_Q5EBJ0 [cytoplasm] => 9Z-Eicosenoic Acid [cytoplasm]. HMR 0296, encoded by Fabp3.
- 9Z-Eicosenoic Acid [extracellular] + 161.885 prot_Q3TN26 [cytoplasm] => 9Z-Eicosenoic Acid [cytoplasm]. HMR 0296, encoded by Slc27a1.
- 9Z-Eicosenoic Acid [extracellular] + 12.3719 prot_A0A0G2JFB7 [cytoplasm] => 9Z-Eicosenoic Acid [cytoplasm]. HMR 0296, encoded by Cd36.
- 9Z-Eicosenoic Acid [extracellular] + 8.87043 prot_O88561 [cytoplasm] => 9Z-Eicosenoic Acid [cytoplasm]. HMR 0296, encoded by Slc27a3.
- 9Z-Eicosenoic Acid [extracellular] + 0.0133419 prot_P55050 [cytoplasm] => 9Z-Eicosenoic Acid [cytoplasm]. HMR 0296, encoded by Fabp2.
- 9Z-Eicosenoic Acid [extracellular] + 0.826436 prot_P12710 [cytoplasm] => 9Z-Eicosenoic Acid [cytoplasm]. HMR 0296, encoded by Fabp1.
- 9Z-Eicosenoic Acid [extracellular] + 17.0792 prot_E9Q0H6 [cytoplasm] => 9Z-Eicosenoic Acid [cytoplasm]. HMR 0296, encoded by Fabp7.
- 9Z-Eicosenoic Acid [extracellular] + 14.8688 prot_Q3TLH6 [cytoplasm] => 9Z-Eicosenoic Acid [cytoplasm]. HMR 0296, encoded by Fabp5.
- 8Z,11Z-Eicosadienoic Acid [extracellular] + 0.864397 prot_E9Q9W4 [cytoplasm] => 8Z,11Z-Eicosadienoic Acid [cytoplasm]. HMR 0300, encoded by Slc27a6.
- 8Z,11Z-Eicosadienoic Acid [cytoplasm] + Adenosine Triphosphate [cytoplasm] + Water [cytoplasm] + 42.5499 prot_Q8BPY1 [cytoplasm] => 8Z,11Z-Eicosadienoic Acid [extracellular] + Adenosine Diphosphate [cytoplasm] + Proton [cytoplasm] + Orthophosphate [cytoplasm]. HMR 0303, encoded by Abca1.
- 8Z,11Z-Eicosadienoic Acid [extracellular] + 1.10045 prot_Q91VE0 [cytoplasm] => 8Z,11Z-Eicosadienoic Acid [cytoplasm]. HMR 0300, encoded by Slc27a4.
- 8Z,11Z-Eicosadienoic Acid [extracellular] + 10.2992 prot_P51162 [cytoplasm] => 8Z,11Z-Eicosadienoic Acid [cytoplasm]. HMR 0300, encoded by Fabp6.
- 8Z,11Z-Eicosadienoic Acid [extracellular] + 0.257473 prot_Q542H7 [cytoplasm] => 8Z,11Z-Eicosadienoic Acid [cytoplasm]. HMR 0300, encoded by Fabp4.
- 8Z,11Z-Eicosadienoic Acid [extracellular] + 0.22271 prot_Q9DAK4 [cytoplasm] => 8Z,11Z-Eicosadienoic Acid [cytoplasm]. HMR 0300, encoded by Fabp12.
- 8Z,11Z-Eicosadienoic Acid [extracellular] + 0.0303715 prot_A0A0A6YXB9 [cytoplasm] => 8Z,11Z-Eicosadienoic Acid [cytoplasm]. HMR 0300, encoded by Fabp9.
- 8Z,11Z-Eicosadienoic Acid [extracellular] + 21.5292 prot_Q5EBJ0 [cytoplasm] => 8Z,11Z-Eicosadienoic Acid [cytoplasm]. HMR 0300, encoded by Fabp3.
- 8Z,11Z-Eicosadienoic Acid [extracellular] + 26.4009 prot_Q3TN26 [cytoplasm] => 8Z,11Z-Eicosadienoic Acid [cytoplasm]. HMR 0300, encoded by Slc27a1.
- 8Z,11Z-Eicosadienoic Acid [extracellular] + 0.985028 prot_A0A0G2JFB7 [cytoplasm] => 8Z,11Z-Eicosadienoic Acid [cytoplasm]. HMR 0300, encoded by Cd36.
- 8Z,11Z-Eicosadienoic Acid [extracellular] + 14.4359 prot_O88561 [cytoplasm] => 8Z,11Z-Eicosadienoic Acid [cytoplasm]. HMR 0300, encoded by Slc27a3.
- 8Z,11Z-Eicosadienoic Acid [extracellular] + 0.00679392 prot_P55050 [cytoplasm] => 8Z,11Z-Eicosadienoic Acid [cytoplasm]. HMR 0300, encoded by Fabp2.
- 8Z,11Z-Eicosadienoic Acid [extracellular] + 0.249667 prot_P12710 [cytoplasm] => 8Z,11Z-Eicosadienoic Acid [cytoplasm]. HMR 0300, encoded by Fabp1.
- 8Z,11Z-Eicosadienoic Acid [extracellular] + 15.0306 prot_E9Q0H6 [cytoplasm] => 8Z,11Z-Eicosadienoic Acid [cytoplasm]. HMR 0300, encoded by Fabp7.
- 8Z,11Z-Eicosadienoic Acid [extracellular] + 14.3519 prot_Q3TLH6 [cytoplasm] => 8Z,11Z-Eicosadienoic Acid [cytoplasm]. HMR 0300, encoded by Fabp5.
- 5Z,8Z,11Z-Eicosatrienoic Acid [extracellular] + 0.452194 prot_E9Q9W4 [cytoplasm] => 5Z,8Z,11Z-Eicosatrienoic Acid [cytoplasm]. HMR 0304, encoded by Slc27a6.
- 5Z,8Z,11Z-Eicosatrienoic Acid [cytoplasm] + Adenosine Triphosphate [cytoplasm] + Water [cytoplasm] + 24.6476 prot_Q8BPY1 [cytoplasm] => 5Z,8Z,11Z-Eicosatrienoic Acid [extracellular] + Adenosine Diphosphate [cytoplasm] + Proton [cytoplasm] + Orthophosphate [cytoplasm]. HMR 0307, encoded by Abca1.
- 5Z,8Z,11Z-Eicosatrienoic Acid [extracellular] + 0.460645 prot_Q91VE0 [cytoplasm] => 5Z,8Z,11Z-Eicosatrienoic Acid [cytoplasm]. HMR 0304, encoded by Slc27a4.
- 5Z,8Z,11Z-Eicosatrienoic Acid [extracellular] + 3.08391 prot_P51162 [cytoplasm] => 5Z,8Z,11Z-Eicosatrienoic Acid [cytoplasm]. HMR 0304, encoded by Fabp6.
- 5Z,8Z,11Z-Eicosatrienoic Acid [extracellular] + 0.111897 prot_Q542H7 [cytoplasm] => 5Z,8Z,11Z-Eicosatrienoic Acid [cytoplasm]. HMR 0304, encoded by Fabp4.
- 5Z,8Z,11Z-Eicosatrienoic Acid [extracellular] + 0.150805 prot_Q9DAK4 [cytoplasm] => 5Z,8Z,11Z-Eicosatrienoic Acid [cytoplasm]. HMR 0304, encoded by Fabp12.
- 5Z,8Z,11Z-Eicosatrienoic Acid [extracellular] + 0.0163714 prot_A0A0A6YXB9 [cytoplasm] => 5Z,8Z,11Z-Eicosatrienoic Acid [cytoplasm]. HMR 0304, encoded by Fabp9.
- 5Z,8Z,11Z-Eicosatrienoic Acid [extracellular] + 5.12562 prot_Q5EBJ0 [cytoplasm] => 5Z,8Z,11Z-Eicosatrienoic Acid [cytoplasm]. HMR 0304, encoded by Fabp3.
- 5Z,8Z,11Z-Eicosatrienoic Acid [extracellular] + 6.03404 prot_Q3TN26 [cytoplasm] => 5Z,8Z,11Z-Eicosatrienoic Acid [cytoplasm]. HMR 0304, encoded by Slc27a1.
- 5Z,8Z,11Z-Eicosatrienoic Acid [extracellular] + 0.489583 prot_A0A0G2JFB7 [cytoplasm] => 5Z,8Z,11Z-Eicosatrienoic Acid [cytoplasm]. HMR 0304, encoded by Cd36.
- 5Z,8Z,11Z-Eicosatrienoic Acid [extracellular] + 13.9251 prot_O88561 [cytoplasm] => 5Z,8Z,11Z-Eicosatrienoic Acid [cytoplasm]. HMR 0304, encoded by Slc27a3.
- 5Z,8Z,11Z-Eicosatrienoic Acid [extracellular] + 0.00331867 prot_P55050 [cytoplasm] => 5Z,8Z,11Z-Eicosatrienoic Acid [cytoplasm]. HMR 0304, encoded by Fabp2.
- 5Z,8Z,11Z-Eicosatrienoic Acid [extracellular] + 0.158915 prot_P12710 [cytoplasm] => 5Z,8Z,11Z-Eicosatrienoic Acid [cytoplasm]. HMR 0304, encoded by Fabp1.
- 5Z,8Z,11Z-Eicosatrienoic Acid [extracellular] + 2.75931 prot_E9Q0H6 [cytoplasm] => 5Z,8Z,11Z-Eicosatrienoic Acid [cytoplasm]. HMR 0304, encoded by Fabp7.
- 5Z,8Z,11Z-Eicosatrienoic Acid [extracellular] + 17.0101 prot_Q3TLH6 [cytoplasm] => 5Z,8Z,11Z-Eicosatrienoic Acid [cytoplasm]. HMR 0304, encoded by Fabp5.
- Heneicosanoic Acid [extracellular] + 1.58738 prot_E9Q9W4 [cytoplasm] => Heneicosanoic Acid [cytoplasm]. HMR 0308, encoded by Slc27a6.
- Heneicosanoic Acid [cytoplasm] + Adenosine Triphosphate [cytoplasm] + Water [cytoplasm] + 101.332 prot_Q8BPY1 [cytoplasm] => Heneicosanoic Acid [extracellular] + Adenosine Diphosphate [cytoplasm] + Proton [cytoplasm] + Orthophosphate [cytoplasm]. HMR 0311, encoded by Abca1.
- Heneicosanoic Acid [extracellular] + 2.4195 prot_Q91VE0 [cytoplasm] => Heneicosanoic Acid [cytoplasm]. HMR 0308, encoded by Slc27a4.
- Heneicosanoic Acid [extracellular] + 20.2307 prot_P51162 [cytoplasm] => Heneicosanoic Acid [cytoplasm]. HMR 0308, encoded by Fabp6.
- Heneicosanoic Acid [extracellular] + 0.750543 prot_Q542H7 [cytoplasm] => Heneicosanoic Acid [cytoplasm]. HMR 0308, encoded by Fabp4.
- Heneicosanoic Acid [extracellular] + 8.54941 prot_Q9DAK4 [cytoplasm] => Heneicosanoic Acid [cytoplasm]. HMR 0308, encoded by Fabp12.
- Heneicosanoic Acid [extracellular] + 0.0685787 prot_A0A0A6YXB9 [cytoplasm] => Heneicosanoic Acid [cytoplasm]. HMR 0308, encoded by Fabp9.
- Heneicosanoic Acid [extracellular] + 26.3196 prot_Q5EBJ0 [cytoplasm] => Heneicosanoic Acid [cytoplasm]. HMR 0308, encoded by Fabp3.
- Heneicosanoic Acid [extracellular] + 200.006 prot_Q3TN26 [cytoplasm] => Heneicosanoic Acid [cytoplasm]. HMR 0308, encoded by Slc27a1.
- Heneicosanoic Acid [extracellular] + 26.0832 prot_A0A0G2JFB7 [cytoplasm] => Heneicosanoic Acid [cytoplasm]. HMR 0308, encoded by Cd36.
- Heneicosanoic Acid [extracellular] + 9.36299 prot_O88561 [cytoplasm] => Heneicosanoic Acid [cytoplasm]. HMR 0308, encoded by Slc27a3.
- Heneicosanoic Acid [extracellular] + 0.0139634 prot_P55050 [cytoplasm] => Heneicosanoic Acid [cytoplasm]. HMR 0308, encoded by Fabp2.
- Heneicosanoic Acid [extracellular] + 4.82412 prot_P12710 [cytoplasm] => Heneicosanoic Acid [cytoplasm]. HMR 0308, encoded by Fabp1.
- Heneicosanoic Acid [extracellular] + 17.9745 prot_E9Q0H6 [cytoplasm] => Heneicosanoic Acid [cytoplasm]. HMR 0308, encoded by Fabp7.
- Heneicosanoic Acid [extracellular] + 15.8959 prot_Q3TLH6 [cytoplasm] => Heneicosanoic Acid [cytoplasm]. HMR 0308, encoded by Fabp5.
- 11Z-Docosenoic Acid [extracellular] + 1.58919 prot_E9Q9W4 [cytoplasm] => 11Z-Docosenoic Acid [cytoplasm]. HMR 0322, encoded by Slc27a6.
- 11Z-Docosenoic Acid [cytoplasm] + Adenosine Triphosphate [cytoplasm] + Water [cytoplasm] + 76.2318 prot_Q8BPY1 [cytoplasm] => 11Z-Docosenoic Acid [extracellular] + Adenosine Diphosphate [cytoplasm] + Proton [cytoplasm] + Orthophosphate [cytoplasm]. HMR 0325, encoded by Abca1.
- 11Z-Docosenoic Acid [extracellular] + 2.28558 prot_Q91VE0 [cytoplasm] => 11Z-Docosenoic Acid [cytoplasm]. HMR 0322, encoded by Slc27a4.
- 11Z-Docosenoic Acid [extracellular] + 18.416 prot_P51162 [cytoplasm] => 11Z-Docosenoic Acid [cytoplasm]. HMR 0322, encoded by Fabp6.
- 11Z-Docosenoic Acid [extracellular] + 0.641352 prot_Q542H7 [cytoplasm] => 11Z-Docosenoic Acid [cytoplasm]. HMR 0322, encoded by Fabp4.
- 11Z-Docosenoic Acid [extracellular] + 1.37987 prot_Q9DAK4 [cytoplasm] => 11Z-Docosenoic Acid [cytoplasm]. HMR 0322, encoded by Fabp12.
- 11Z-Docosenoic Acid [extracellular] + 0.0659151 prot_A0A0A6YXB9 [cytoplasm] => 11Z-Docosenoic Acid [cytoplasm]. HMR 0322, encoded by Fabp9.
- 11Z-Docosenoic Acid [extracellular] + 24.3142 prot_Q5EBJ0 [cytoplasm] => 11Z-Docosenoic Acid [cytoplasm]. HMR 0322, encoded by Fabp3.
- 11Z-Docosenoic Acid [extracellular] + 161.209 prot_Q3TN26 [cytoplasm] => 11Z-Docosenoic Acid [cytoplasm]. HMR 0322, encoded by Slc27a1.
- 11Z-Docosenoic Acid [extracellular] + 12.4532 prot_A0A0G2JFB7 [cytoplasm] => 11Z-Docosenoic Acid [cytoplasm]. HMR 0322, encoded by Cd36.
- 11Z-Docosenoic Acid [extracellular] + 8.94403 prot_O88561 [cytoplasm] => 11Z-Docosenoic Acid [cytoplasm]. HMR 0322, encoded by Slc27a3.
- 11Z-Docosenoic Acid [extracellular] + 0.0133018 prot_P55050 [cytoplasm] => 11Z-Docosenoic Acid [cytoplasm]. HMR 0322, encoded by Fabp2.
- 11Z-Docosenoic Acid [extracellular] + 0.840639 prot_P12710 [cytoplasm] => 11Z-Docosenoic Acid [cytoplasm]. HMR 0322, encoded by Fabp1.
- 11Z-Docosenoic Acid [extracellular] + 16.6715 prot_E9Q0H6 [cytoplasm] => 11Z-Docosenoic Acid [cytoplasm]. HMR 0322, encoded by Fabp7.
- 11Z-Docosenoic Acid [extracellular] + 14.5818 prot_Q3TLH6 [cytoplasm] => 11Z-Docosenoic Acid [cytoplasm]. HMR 0322, encoded by Fabp5.
- Tricosanoic Acid [extracellular] + 1.58346 prot_E9Q9W4 [cytoplasm] => Tricosanoic Acid [cytoplasm]. HMR 0326, encoded by Slc27a6.
- Tricosanoic Acid [cytoplasm] + Adenosine Triphosphate [cytoplasm] + Water [cytoplasm] + 99.6336 prot_Q8BPY1 [cytoplasm] => Tricosanoic Acid [extracellular] + Adenosine Diphosphate [cytoplasm] + Proton [cytoplasm] + Orthophosphate [cytoplasm]. HMR 0329, encoded by Abca1.
- Tricosanoic Acid [extracellular] + 2.41021 prot_Q91VE0 [cytoplasm] => Tricosanoic Acid [cytoplasm]. HMR 0326, encoded by Slc27a4.
- Tricosanoic Acid [extracellular] + 19.696 prot_P51162 [cytoplasm] => Tricosanoic Acid [cytoplasm]. HMR 0326, encoded by Fabp6.
- Tricosanoic Acid [extracellular] + 0.742545 prot_Q542H7 [cytoplasm] => Tricosanoic Acid [cytoplasm]. HMR 0326, encoded by Fabp4.
- Tricosanoic Acid [extracellular] + 7.78326 prot_Q9DAK4 [cytoplasm] => Tricosanoic Acid [cytoplasm]. HMR 0326, encoded by Fabp12.
- Tricosanoic Acid [extracellular] + 0.0681506 prot_A0A0A6YXB9 [cytoplasm] => Tricosanoic Acid [cytoplasm]. HMR 0326, encoded by Fabp9.
- Tricosanoic Acid [extracellular] + 25.6313 prot_Q5EBJ0 [cytoplasm] => Tricosanoic Acid [cytoplasm]. HMR 0326, encoded by Fabp3.
- Tricosanoic Acid [extracellular] + 193.386 prot_Q3TN26 [cytoplasm] => Tricosanoic Acid [cytoplasm]. HMR 0326, encoded by Slc27a1.
- Tricosanoic Acid [extracellular] + 24.4457 prot_A0A0G2JFB7 [cytoplasm] => Tricosanoic Acid [cytoplasm]. HMR 0326, encoded by Cd36.
- Tricosanoic Acid [extracellular] + 9.39249 prot_O88561 [cytoplasm] => Tricosanoic Acid [cytoplasm]. HMR 0326, encoded by Slc27a3.
- Tricosanoic Acid [extracellular] + 0.013871 prot_P55050 [cytoplasm] => Tricosanoic Acid [cytoplasm]. HMR 0326, encoded by Fabp2.
- Tricosanoic Acid [extracellular] + 4.25325 prot_P12710 [cytoplasm] => Tricosanoic Acid [cytoplasm]. HMR 0326, encoded by Fabp1.
- Tricosanoic Acid [extracellular] + 17.4967 prot_E9Q0H6 [cytoplasm] => Tricosanoic Acid [cytoplasm]. HMR 0326, encoded by Fabp7.
- Tricosanoic Acid [extracellular] + 15.52 prot_Q3TLH6 [cytoplasm] => Tricosanoic Acid [cytoplasm]. HMR 0326, encoded by Fabp5.
- 17Z-Hexacosenoic Acid [extracellular] + 1.57752 prot_E9Q9W4 [cytoplasm] => 17Z-Hexacosenoic Acid [cytoplasm]. HMR 0344, encoded by Slc27a6.
- 17Z-Hexacosenoic Acid [cytoplasm] + Adenosine Triphosphate [cytoplasm] + Water [cytoplasm] + 76.8253 prot_Q8BPY1 [cytoplasm] => 17Z-Hexacosenoic Acid [extracellular] + Adenosine Diphosphate [cytoplasm] + Proton [cytoplasm] + Orthophosphate [cytoplasm]. HMR 0347, encoded by Abca1.
- 17Z-Hexacosenoic Acid [extracellular] + 2.27435 prot_Q91VE0 [cytoplasm] => 17Z-Hexacosenoic Acid [cytoplasm]. HMR 0344, encoded by Slc27a4.
- 17Z-Hexacosenoic Acid [extracellular] + 17.7891 prot_P51162 [cytoplasm] => 17Z-Hexacosenoic Acid [cytoplasm]. HMR 0344, encoded by Fabp6.
- 17Z-Hexacosenoic Acid [extracellular] + 0.641959 prot_Q542H7 [cytoplasm] => 17Z-Hexacosenoic Acid [cytoplasm]. HMR 0344, encoded by Fabp4.
- 17Z-Hexacosenoic Acid [extracellular] + 1.48203 prot_Q9DAK4 [cytoplasm] => 17Z-Hexacosenoic Acid [cytoplasm]. HMR 0344, encoded by Fabp12.
- 17Z-Hexacosenoic Acid [extracellular] + 0.0655662 prot_A0A0A6YXB9 [cytoplasm] => 17Z-Hexacosenoic Acid [cytoplasm]. HMR 0344, encoded by Fabp9.
- 17Z-Hexacosenoic Acid [extracellular] + 23.482 prot_Q5EBJ0 [cytoplasm] => 17Z-Hexacosenoic Acid [cytoplasm]. HMR 0344, encoded by Fabp3.
- 17Z-Hexacosenoic Acid [extracellular] + 157.136 prot_Q3TN26 [cytoplasm] => 17Z-Hexacosenoic Acid [cytoplasm]. HMR 0344, encoded by Slc27a1.
- 17Z-Hexacosenoic Acid [extracellular] + 12.5572 prot_A0A0G2JFB7 [cytoplasm] => 17Z-Hexacosenoic Acid [cytoplasm]. HMR 0344, encoded by Cd36.
- 17Z-Hexacosenoic Acid [extracellular] + 9.05875 prot_O88561 [cytoplasm] => 17Z-Hexacosenoic Acid [cytoplasm]. HMR 0344, encoded by Slc27a3.
- 17Z-Hexacosenoic Acid [extracellular] + 0.0132404 prot_P55050 [cytoplasm] => 17Z-Hexacosenoic Acid [cytoplasm]. HMR 0344, encoded by Fabp2.
- 17Z-Hexacosenoic Acid [extracellular] + 0.862967 prot_P12710 [cytoplasm] => 17Z-Hexacosenoic Acid [cytoplasm]. HMR 0344, encoded by Fabp1.
- 17Z-Hexacosenoic Acid [extracellular] + 16.0636 prot_E9Q0H6 [cytoplasm] => 17Z-Hexacosenoic Acid [cytoplasm]. HMR 0344, encoded by Fabp7.
- 17Z-Hexacosenoic Acid [extracellular] + 14.154 prot_Q3TLH6 [cytoplasm] => 17Z-Hexacosenoic Acid [cytoplasm]. HMR 0344, encoded by Fabp5.
- Adenosine Triphosphate [cytoplasm] + Water [cytoplasm] + 4.99827 prot_Q8BPY1 [cytoplasm] + Timnodonic Acid C20:5, N-3 [cytoplasm] => Adenosine Diphosphate [cytoplasm] + Proton [cytoplasm] + Orthophosphate [cytoplasm] + Timnodonic Acid C20:5, N-3 [extracellular]. HMR 0363, encoded by Abca1.
- Timnodonic Acid C20:5, N-3 [extracellular] => Timnodonic Acid C20:5, N-3 [cytoplasm]. Fatty acid transport via diffusion, no gene assigned.
- Timnodonic Acid C20:5, N-3 [cytoplasm] => Timnodonic Acid C20:5, N-3 [extracellular]. Fatty acid transport via diffusion (reversible), no gene assigned.
- Adenosine Triphosphate [cytoplasm] + Water [cytoplasm] + 19.7016 prot_Q8BPY1 [cytoplasm] + 9Z,12Z,15Z,18Z,21Z-Tetracosapentaenoic Acid [cytoplasm] => Adenosine Diphosphate [cytoplasm] + Proton [cytoplasm] + Orthophosphate [cytoplasm] + 9Z,12Z,15Z,18Z,21Z-Tetracosapentaenoic Acid [extracellular]. HMR 0371, encoded by Abca1.
- 9Z,12Z,15Z,18Z,21Z-Tetracosapentaenoic Acid [extracellular] => 9Z,12Z,15Z,18Z,21Z-Tetracosapentaenoic Acid [cytoplasm]. Fatty acid transport via diffusion, no gene assigned.
- 9Z,12Z,15Z,18Z,21Z-Tetracosapentaenoic Acid [cytoplasm] => 9Z,12Z,15Z,18Z,21Z-Tetracosapentaenoic Acid [extracellular]. Fatty acid transport via diffusion (reversible), no gene assigned.
- Adenosine Triphosphate [cytoplasm] + Water [cytoplasm] + 14.1686 prot_Q8BPY1 [cytoplasm] + 6Z,9Z,12Z,15Z,18Z,21Z-Tetracosahexaenoic Acid [cytoplasm] => Adenosine Diphosphate [cytoplasm] + Proton [cytoplasm] + Orthophosphate [cytoplasm] + 6Z,9Z,12Z,15Z,18Z,21Z-Tetracosahexaenoic Acid [extracellular]. HMR 0375, encoded by Abca1.
- 6Z,9Z,12Z,15Z,18Z,21Z-Tetracosahexaenoic Acid [extracellular] => 6Z,9Z,12Z,15Z,18Z,21Z-Tetracosahexaenoic Acid [cytoplasm]. Fatty acid transport via diffusion, no gene assigned.
- 6Z,9Z,12Z,15Z,18Z,21Z-Tetracosahexaenoic Acid [cytoplasm] => 6Z,9Z,12Z,15Z,18Z,21Z-Tetracosahexaenoic Acid [extracellular]. Fatty acid transport via diffusion (reversible), no gene assigned.
- 11Z,14Z,17Z-Eicosatrienoic Acid [extracellular] + 0.522569 prot_E9Q9W4 [cytoplasm] => 11Z,14Z,17Z-Eicosatrienoic Acid [cytoplasm]. HMR 0380, encoded by Slc27a6.
- 11Z,14Z,17Z-Eicosatrienoic Acid [cytoplasm] + Adenosine Triphosphate [cytoplasm] + Water [cytoplasm] + 31.2846 prot_Q8BPY1 [cytoplasm] => 11Z,14Z,17Z-Eicosatrienoic Acid [extracellular] + Adenosine Diphosphate [cytoplasm] + Proton [cytoplasm] + Orthophosphate [cytoplasm]. HMR 0383, encoded by Abca1.
- 11Z,14Z,17Z-Eicosatrienoic Acid [extracellular] + 0.532335 prot_Q91VE0 [cytoplasm] => 11Z,14Z,17Z-Eicosatrienoic Acid [cytoplasm]. HMR 0380, encoded by Slc27a4.
- 11Z,14Z,17Z-Eicosatrienoic Acid [extracellular] + 4.52835 prot_P51162 [cytoplasm] => 11Z,14Z,17Z-Eicosatrienoic Acid [cytoplasm]. HMR 0380, encoded by Fabp6.